Purine metabolism in an organism or community that the file does not name
Subsystem of FNED7-bin-5 (celawson87/reverseEcology), a genome-scale metabolic model of an organism or community that the file does not name. It holds 23 reactions and 24 genes.
The model file names no subsystems; reactions are grouped by the subsystem or pathway that their identifiers have in BiGG, VMH, KEGG or MetaCyc, so a group may be only a fragment of its pathway.

reaction | equation | compartment | EC | gene rule | PMID
N6 1 2 dicarboxyethylAMP AMP lyase fumarate forming | Adenylosuccinate ⇌ AMP + Fumarate | cytosol | 4.3.2.2 | FNED7-bin-5_CDS_1234 or FNED7-bin-5_CDS_1234 | -
1 5 Phosphoribosyl 5 amino 4 N succinocarboxamide imidazole AMP lyase | SAICAR ⇌ H+ + Fumarate + AICAR | cytosol | 4.3.2.2 | FNED7-bin-5_CDS_1234 or FNED7-bin-5_CDS_1234 | -
10 Formyltetrahydrofolate 5 phosphoribosyl 5 amino 4 imidazolecarboxamide formyltransferase | 10-Formyltetrahydrofolate + AICAR ⇌ Tetrahydrofolate + FAICAR | cytosol | 2.1.2.3 | FNED7-bin-5_CDS_1636 and FNED7-bin-5_CDS_1636 | -
10 Formyltetrahydrofolate 5 phosphoribosylglycinamide formyltransferase | 10-Formyltetrahydrofolate + GAR ⇌ H+ + Tetrahydrofolate + N-Formyl-GAR | cytosol | 2.1.2.2 | FNED7-bin-5_CDS_1635 or FNED7-bin-5_CDS_1635 | -
5 Phosphoribosylformylglycinamide L glutamine amido ligase ADP forming | H2O + ATP + L-Glutamine + N-Formyl-GAR → ADP + Phosphate + L-Glutamate + H+ + 5'-Phosphoribosylformylglycinamidine | cytosol | 6.3.5.3 | FNED7-bin-5_CDS_1629 and FNED7-bin-5_CDS_1630 and FNED7-bin-5_CDS_1628 | -
IMP 1,2-hydrolase (decyclizing) | H2O + IMP ⇌ FAICAR | cytosol | 2.1.2.3, 3.5.4.10 | FNED7-bin-5_CDS_1636 and FNED7-bin-5_CDS_1636 | -
Xanthosine-5'-phosphate:L-glutamine amido-ligase (AMP-forming) | H2O + ATP + L-Glutamine + XMP → PPi + AMP + L-Glutamate + 3 H+ + GMP | cytosol | 6.3.5.2 | FNED7-bin-5_CDS_1796 or FNED7-bin-5_CDS_1516 | -
ATP GMP phosphotransferase | ATP + H+ + GMP ⇌ ADP + GDP | cytosol | 2.7.4.8 | FNED7-bin-5_CDS_2112 or FNED7-bin-5_CDS_2112 | -
Adenosine ribohydrolase | H2O + Adenosine ⇌ D-Ribose + Adenine | cytosol | 3.2.2.1, 3.2.2.7, 3.2.2.8 | FNED7-bin-5_CDS_1911 or (FNED7-bin-5_CDS_2028 or FNED7-bin-5_CDS_2204) | -
Xanthosine ribohydrolase | H2O + Xanthosine ⇌ D-Ribose + XAN | cytosol | 3.2.2.1, 3.2.2.8 | FNED7-bin-5_CDS_1911 | -
Inosine ribohydrolase | H2O + Inosine ⇌ D-Ribose + HYXN | cytosol | 3.2.2.1, 3.2.2.2, 3.2.2.8 | FNED7-bin-5_CDS_1911 | -
Guanosine ribohydrolase | H2O + Guanosine ⇌ D-Ribose + Guanine | cytosol | 3.2.2.1, 3.2.2.8 | FNED7-bin-5_CDS_1911 | -
5 phosphoribosylamine diphosphate phospho alpha D ribosyltransferase glutamate amidating | H2O + L-Glutamine + PRPP → PPi + L-Glutamate + H+ + 5-Phosphoribosylamine | cytosol | 2.4.2.14 | FNED7-bin-5_CDS_1924 | -
5-Phospho-D-ribosylamine:glycine ligase (ADP-forming) | ATP + Glycine + 5-Phosphoribosylamine → ADP + Phosphate + H+ + GAR | cytosol | 6.3.4.13 | FNED7-bin-5_CDS_1235 | -
ATP GDP phosphotransferase | ATP + GDP ⇌ ADP + GTP | cytosol | 2.7.4.6 | FNED7-bin-5_CDS_1760 | -
ATP:(d)GMP phosphotransferase | ATP + H+ + dGMP ⇌ ADP + dGDP | cytosol | 2.7.4.12, 2.7.4.8 | FNED7-bin-5_CDS_2112 or FNED7-bin-5_CDS_2112 | -
ATP dGDP phosphotransferase | ATP + dGDP ⇌ ADP + dGTP | cytosol | 2.7.4.6 | FNED7-bin-5_CDS_1760 | -
1 5 Phosphoribosyl 5 amino 4 carboxyimidazole L aspartate ligase ADP forming | ATP + L-Aspartate + 5'-Phosphoribosyl-4-carboxy-5-aminoimidazole → ADP + Phosphate + H+ + SAICAR | cytosol | 6.3.2.6 | FNED7-bin-5_CDS_1631 or FNED7-bin-5_CDS_1233 | -
ATP IDP phosphotransferase | ATP + IDP ⇌ ADP + ITP | cytosol | 2.7.4.6 | FNED7-bin-5_CDS_1760 | -
ATP GTP 3 diphosphotransferase | ATP + GTP ⇌ AMP + 2 H+ + Guanosine 5'-triphosphate,3'-diphosphate | cytosol | 2.7.6.5 | FNED7-bin-5_CDS_1779 | -
ATP:adenosine 5'-phosphotransferase | ATP + Adenosine ⇌ ADP + AMP + H+ | cytosol | 2.7.1.20, 2.7.1.74 | (FNED7-bin-5_CDS_1936 or FNED7-bin-5_CDS_1905) or (FNED7-bin-5_CDS_2145 or FNED7-bin-5_CDS_1943) | -
5-Hydroxyisourate amidohydrolase | H2O + 5-Hydroxyisourate → H+ + 5-Hydroxy-2-oxo-4-ureido-2,5-dihydro-1H-imidazole-5-carboxylate | cytosol | 3.5.2.17 | FNED7-bin-5_CDS_2343 or FNED7-bin-5_CDS_2106 | -
ATP dADP phosphotransferase | ATP + dADP ⇌ ADP + dATP | cytosol | 2.7.4.6 | FNED7-bin-5_CDS_1760 | -

Genes: FNED7-bin-5_CDS_1234, FNED7-bin-5_CDS_1796, FNED7-bin-5_CDS_1516, FNED7-bin-5_CDS_1911, FNED7-bin-5_CDS_2028, FNED7-bin-5_CDS_2204, FNED7-bin-5_CDS_1924, FNED7-bin-5_CDS_1760, FNED7-bin-5_CDS_2112, FNED7-bin-5_CDS_1631, FNED7-bin-5_CDS_1233, FNED7-bin-5_CDS_1636, FNED7-bin-5_CDS_1235, FNED7-bin-5_CDS_1779, FNED7-bin-5_CDS_1629, FNED7-bin-5_CDS_1630, FNED7-bin-5_CDS_1628, FNED7-bin-5_CDS_1936, FNED7-bin-5_CDS_1905, FNED7-bin-5_CDS_2145, FNED7-bin-5_CDS_1943, FNED7-bin-5_CDS_2343, FNED7-bin-5_CDS_2106, FNED7-bin-5_CDS_1635